One subsystem of Pseudomonas_aeruginosa_PAO1_SEED_model (yw595/SEED), a genome-scale metabolic model of Pseudomonas aeruginosa PAO1: 12 reactions and 12 genes.

1. S-Adenosyl-L-methionine:uroporphyrin-III C-methyltransferase, EC 4.99.1.4
   2 H+ + Siroheme ⇌ Sirohydrochlorin + Fe2+  (cytosol)
   Genes: peg.2611

2. Protoporphyrin ferro-lyase, EC 4.99.1.1
   Protoporphyrin + Fe2+ ⇌ Heme + 2 H+  (cytosol)
   Genes: peg.4654

3. L-glutamate-semialdehyde: NADP+, EC 1.2.1.70
   NADPH + H+ + L-Glutamyl-tRNA-Glu ⇌ NADP + L-Glutamate1-semialdehyde + tRNA-Glu  (cytosol)
   Genes: peg.4665

4. (S)-4-Amino-5-oxopentanoate 4,5-aminomutase, EC 5.4.3.8
   5-Aminolevulinate ⇌ L-Glutamate1-semialdehyde  (cytosol)
   Genes: peg.3976

5. 5-Aminolevulinate hydro-lyase(adding 5-aminolevulinate and, EC 4.2.1.24
   2 5-Aminolevulinate → 2 H2O + H+ + Porphobilinogen  (cytosol)
   Genes: peg.5240

6. Porphobilinogen ammonia-lyase (polymerizing), EC 4.3.1.8
   H2O + 4 Porphobilinogen → 4 NH3 + Hydroxymethylbilane  (cytosol)
   Genes: peg.5257

7. Hydroxymethylbilane hydro-lyase(cyclizing), EC 4.2.1.75
   Hydroxymethylbilane ⇌ H2O + UroporphyrinogenIII  (cytosol)
   Genes: peg.5256

8. Uroporphyrinogen-III carboxy-lyase, EC 4.1.1.37
   4 H+ + UroporphyrinogenIII ⇌ 4 CO2 + CoproporphyrinogenIII  (cytosol)
   Genes: peg.5031

9. Coproporphyrinogen:oxygen oxidoreductase(decarboxylating), EC 1.3.3.3
   O2 + 2 H+ + CoproporphyrinogenIII ⇌ 2 H2O + 2 CO2 + ProtoporphyrinogenIX  (cytosol)
   Genes: peg.24

10. coproporphyrinogen-III:S-adenosyl-L-methionine, EC 1.3.99.22
   2 S-Adenosyl-L-methionine + CoproporphyrinogenIII ⇌ 2 CO2 + 2 L-Methionine + ProtoporphyrinogenIX + 2 5'-Deoxyadenosine  (cytosol)
   Genes: peg.1547

11. S-Adenosyl-L-methionine:uroporphyrin-III C-methyltransferase, EC 2.1.1.107
   2 S-Adenosyl-L-methionine + UroporphyrinogenIII ⇌ 2 S-Adenosyl-homocysteine + 2 H+ + Precorrin 2  (cytosol)
   Genes: (peg.1779) or (peg.2611) or (peg.511)

12. Uroporphyrinogen I carboxy-lyase, EC 4.1.1.37
   4 H+ + UroporphyrinogenI ⇌ 4 CO2 + CoproporphyrinogenI  (cytosol)
   Genes: peg.5031

Genes: peg.2611, peg.5031, peg.5257, peg.4665, peg.4654, peg.5240, peg.5256, peg.24, peg.1779, peg.511, peg.1547, peg.3976

Subsystem: Heme and Siroheme Biosynthesis